762948.4 (emmamglass/ProbioticsAndWomensHealth): Metabolism of xenobiotics by cytochrome P450
Organism: Rothia dentocariosa ATCC 17931
10 reactions and 7 genes.
The model file names no subsystems; reactions are grouped by the subsystem or pathway that their identifiers have in BiGG, VMH, KEGG or MetaCyc, so a group may be only a fragment of its pathway.
The model names genes by KEGG entries, such as lfu:HR49_11570. These are probably homologs, not this organism's own genes.

reaction | equation | compartment | EC | gene rule | PMID
rxn32682_c: Trichloroethanol:NAD+ oxidoreductase | Chloral hydrate + NADH + H+ <-> Trichloroethanol + H2O + NAD | cytosol | 1.1.1.1 | lfu:HR49_11570 or blo:BL1090 or rdn:HMPREF0733_11029 or reh:H16_B1699 or efq:DR75_2149 or std:SPPN_10495 | -
rxn04874_c: bromobenzene-3,4-oxide hydrolase | Bromobenzene-3,4-oxide + H2O <-> Bromobenzene-3,4-dihydrodiol | cytosol | 3.3.2.9 | bcl:ABC1387 | -
rxn15644_c: (1R,2S)-naphthalene 1,2-oxide hydrolase | (1R,2S)-Naphthalene epoxide + H2O <-> trans-1,2-Dihydronaphthalene-1,2-diol | cytosol | 3.3.2.9 | bcl:ABC1387 | -
rxn16247_c: epoxide hydrolase | 2,3-Epoxyaflatoxin B1 + H2O <-> Aflatoxin B1 diol | cytosol | 3.3.2.9 | bcl:ABC1387 | -
rxn16254_c: microsomal epoxide hydrolase | 1a,11b-Dihydro-4,9-dimethylbenz[a]anthra[3,4-b]oxirene + H2O <-> trans-3,4-Dihydro-3,4-dihydroxy-7,12-dimethylbenz[a]anthracene | cytosol | 3.3.2.9 | bcl:ABC1387 | -
rxn32737_c: (1S,2R)-naphthalene 1,2-oxide hydrolase | (1S,2R)-Naphthalene epoxide + H2O <-> 1,2-Dihydronaphthalene-1,2-diol | cytosol | 3.3.2.9 | bcl:ABC1387 | -
rxn15651_c: benzo[a]pyrene-7,8-oxide hydrolase | Benzo[a]pyrene-7,8-oxide + H2O <-> Benzo[a]pyrene-cis-7,8-dihydrodiol | cytosol | 3.3.2.9 | bcl:ABC1387 | -
rxn04834_c: 1-nitronaphthalene-5,6-oxide hydrolase | 1-Nitronaphthalene-5,6-oxide + H2O <-> 1,2-Dihydro-5-nitro-1,2-naphthalenediol | cytosol | 3.3.2.9 | bcl:ABC1387 | -
rxn16280_c: microsomal epoxide hydrolase | 7,12-Dimethylbenz[a]anthracene 5,6-oxide + H2O <-> trans-5,6-Dihydro-5,6-dihydroxy-7,12-dimethylbenz[a]anthracene | cytosol | 3.3.2.9 | bcl:ABC1387 | -
rxn04875_c: bromobenzene-2,3-oxide hydrolase | Bromobenzene-2,3-oxide + H2O <-> Bromobenzene-2,3-dihydrodiol | cytosol | 3.3.2.9 | bcl:ABC1387 | -

Genes: lfu:HR49_11570, blo:BL1090, rdn:HMPREF0733_11029, reh:H16_B1699, efq:DR75_2149, std:SPPN_10495, bcl:ABC1387